AGORA2 Staphylococcus aureus subsp aureus 21172: genome-scale metabolic model of Staphylococcus aureus subsp aureus 21172 (version 2.01)
AGORA2 reconstructs the metabolism of human-associated microbes: drafts from KBase/ModelSEED refined with the DEMETER pipeline (Heinken et al. 2023, PMID 36658342).

The model has 1399 reactions, 1169 metabolites and 818 genes. Metabolites by compartment: cytosol 1004, extracellular space 165.

Subsystems (reactions, genes):
- Transport, extracellular: 188, 141
- Exchange/demand reaction: 182, 111
- Glycerophospholipid metabolism: 160, 21
- Fatty acid synthesis: 124, 11
- Cell wall biosynthesis: 74, 32
- Nucleotide interconversion: 67, 30
- Valine, leucine, and isoleucine metabolism: 33, 26
- Glycolysis/gluconeogenesis: 33, 33
- Ubiquinone and other terpenoid-quinone biosynthesis: 24, 11
- Arginine and proline metabolism: 24, 25
- Folate metabolism: 24, 18
- Pyrimidine synthesis: 23, 14
- Pyruvate metabolism: 22, 26
- Citric acid cycle: 21, 21
- Glycine, serine, alanine, and threonine metabolism: 21, 22
- Pentose phosphate pathway: 20, 19
- Methionine and cysteine metabolism: 19, 20
- Peptide metabolism: 18, 3
- Histidine metabolism: 17, 16
- Vitamin B2 metabolism: 14, 13
- Aminosugar metabolism: 13, 16
- Reactions with no subsystem: 13, 19
- Vitamin B12 metabolism: 11, 3
- CoA synthesis: 11, 10
- Purine synthesis: 11, 12
- Phenylalanine metabolism: 11, 12
- Purine catabolism: 10, 9
- Heme synthesis: 10, 10
- Pyrimidine catabolism: 10, 4
- NAD metabolism: 10, 8
- Galactose metabolism: 9, 8
- Tryptophan metabolism: 9, 14
- Fatty acid oxidation: 9, 7
- Thiamine metabolism: 9, 9
- Lysine metabolism: 8, 8
- Alanine and aspartate metabolism: 8, 9
- Drug metabolism: 7, 4
- Glutamate metabolism: 7, 8
- Terpenoid backbone biosynthesis: 7, 5
- Glyoxylate and dicarboxylate metabolism: 7, 9
- Glutathione metabolism: 6, 4
- Urea cycle: 6, 7
- Cholesterol metabolism: 6, 5
- Fructose and mannose metabolism: 6, 6
- Propanoate metabolism: 5, 7
- Butanoate metabolism: 5, 5
- Squalene and cholesterol synthesis: 5, 5
- Starch and sucrose metabolism: 5, 3
- Unassigned: 5, 4
- Beta-alanine metabolism: 4, 3
- Nucleotide salvage pathway: 4, 4
- Biotin metabolism: 4, 5
- Pentose and glucuronate interconversions: 3, 3
- Tetrahydrobiopterin metabolism: 3, 2
- Naphthalene degradation: 3, 1
- Inositol phosphate metabolism: 3, 1
- Tyrosine metabolism: 3, 5
- ROS detoxification: 3, 8
- Polycyclic aromatic hydrocarbon degradation: 2, 1
- Vitamin B6 metabolism: 2, 3
- Aminobenzoate degradation: 2, 2
- Methane metabolism: 2, 2
- Oxidative phosphorylation: 2, 5
- tRNA Charging: 2, 2
- Nitrogen metabolism: 2, 1
- Sulfur metabolism: 2, 4
- Benzoate degradation: 1, 1
- Miscellaneous: 1, 0
- Selenoamino acid metabolism: 1, 1
- Biosynthesis of siderophore group nonribosomal peptides: 1, 1
- Lipoate metabolism: 1, 2
- Others: 1, 1